Alanine, aspartate and glutamate metabolism - Bacillus cereus ATCC 10987
KEGG pathway bca00250
Organism: Bacillus cereus ATCC 10987 (Prokaryotes > Bacteria > Bacilli > Bacillus)
Projected from a reference pathway through KEGG orthologs, so not all of it need apply to this organism.
Class: Metabolism > Amino acid metabolism

## GABA (gamma-Aminobutyrate) shunt (module M00027, complete in this genome)
Step 1: L-Glutamate => 4-Aminobutanoate. L-Glutamate <=> 4-Aminobutanoate + CO2 (R00261, EC 4.1.1.15). Catalysed by glutamate decarboxylase: BCE_2691.
Step 2: 4-Aminobutanoate <=> Succinate semialdehyde. 4-Aminobutanoate + 2-Oxoglutarate <=> Succinate semialdehyde + L-Glutamate (R01648, EC 2.6.1.19). Catalysed by 4-aminobutyrate aminotransferase / (S)-3-amino-2-methylpropionate transaminase / 5-aminovalerate transaminase: gabT (BCE_0354).
Step 3: Succinate semialdehyde => Succinate. Succinate semialdehyde + NAD+ + H2O <=> Succinate + NADH + H+ (R00713, EC 1.2.1.16). Catalysed by succinate-semialdehyde dehydrogenase / glutarate-semialdehyde dehydrogenase: gabD (BCE_0356). Alternatively: Succinate semialdehyde + NADP+ + H2O <=> Succinate + NADPH + H+ (R00714, EC 1.2.1.16, 1.2.1.79). Catalysed by succinate-semialdehyde dehydrogenase / glutarate-semialdehyde dehydrogenase: gabD.

## Further reactions
L-Glutamate <=> Ammonia + 2-Oxoglutarate. L-Glutamate + NAD+ + H2O <=> 2-Oxoglutarate + Ammonia + NADH + H+ (R00243, EC 1.4.1.2). Catalysed by glutamate dehydrogenase: gdhA (BCE_1617).
L-Glutamate <=> Ammonia + 2-Oxoglutarate. L-Glutamate + NADP+ + H2O <=> 2-Oxoglutarate + Ammonia + NADPH + H+ (R00248, EC 1.4.1.13). Catalysed by glutamate synthase (NADPH) large chain: BCE_0585.
L-Glutamine + 2-Oxoglutarate => L-Glutamate. 2 L-Glutamate + NADP+ <=> L-Glutamine + 2-Oxoglutarate + NADPH + H+ (R00114, EC 1.4.1.13). Catalysed by glutamate synthase (NADPH) large chain: BCE_0585.
L-Glutamate => L-Glutamine. ATP + L-Glutamate + Ammonia <=> ADP + Orthophosphate + L-Glutamine (R00253, EC 6.3.1.2). Catalysed by glutamine synthetase: glnA (BCE_3731).
L-Glutamine => Ammonia + L-Glutamate. L-Glutamine + H2O <=> L-Glutamate + Ammonia (R00256, EC 3.5.1.2, 6.3.5.5). Catalysed by glutaminase: glsA (BCE_0553); carbamoyl-phosphate synthase large subunit: carB (BCE_3931); carbamoyl-phosphate synthase small subunit: carA (BCE_3932); phosphoribosylformylglycinamidine synthase subunit PurQ / glutaminase: purQ (BCE_0322).
L-Glutamine => Carbamoyl phosphate. 2 ATP + L-Glutamine + HCO3- + H2O <=> 2 ADP + Orthophosphate + L-Glutamate + Carbamoyl phosphate (R00575, EC 6.3.5.5). Catalysed by carbamoyl-phosphate synthase large subunit: carB; carbamoyl-phosphate synthase small subunit: carA.
2-Oxoglutaramate => 2-Oxoglutarate. 2-Oxoglutaramate + H2O <=> 2-Oxoglutarate + Ammonia (R00269, EC 3.5.1.3). Catalysed by omega-amidase: BCE_4101.
L-Glutamine => D-Glucosamine 6-phosphate. L-Glutamine + D-Fructose 6-phosphate <=> L-Glutamate + D-Glucosamine 6-phosphate (R00768, EC 2.6.1.16). Catalysed by glutamine---fructose-6-phosphate transaminase (isomerizing): glmS (BCE_0158).
L-Glutamine => 5-Phosphoribosylamine. 5-Phosphoribosylamine + Diphosphate + L-Glutamate <=> L-Glutamine + 5-Phospho-alpha-D-ribose 1-diphosphate + H2O (R01072, EC 2.4.2.14). Catalysed by amidophosphoribosyltransferase: purF (BCE_0324).
(S)-1-Pyrroline-5-carboxylate <=> L-Glutamate. (S)-1-Pyrroline-5-carboxylate + NAD+ + 2 H2O <=> L-Glutamate + NADH + H+ (R00707, EC 1.2.1.88). Catalysed by 1-pyrroline-5-carboxylate dehydrogenase: BCE_0338.
(S)-1-Pyrroline-5-carboxylate <=> L-Glutamate. (S)-1-Pyrroline-5-carboxylate + NADP+ + 2 H2O <=> L-Glutamate + NADPH + H+ (R00708, EC 1.2.1.88). Catalysed by 1-pyrroline-5-carboxylate dehydrogenase: BCE_0338.
Pyruvate => L-Alanine. L-Alanine + NAD+ + H2O <=> Pyruvate + Ammonia + NADH + H+ (R00396, EC 1.4.1.1). Catalysed by alanine dehydrogenase: ald (BCE_0659), ald (BCE_4758).
2-Oxosuccinamate => Oxaloacetate. 2-Oxosuccinamate + H2O <=> Oxaloacetate + Ammonia (R00348, EC 3.5.1.3). Catalysed by omega-amidase: BCE_4101.
L-Aspartate <=> Oxaloacetate. L-Aspartate + 2-Oxoglutarate <=> Oxaloacetate + L-Glutamate (R00355, EC 2.6.1.1). Catalysed by aspartate aminotransferase: aspB (BCE_1674).
L-Aspartate => Oxaloacetate. L-Aspartate + H2O + Oxygen <=> Oxaloacetate + Ammonia + Hydrogen peroxide (R00357, EC 1.4.3.16). Catalysed by L-aspartate oxidase: nadB (BCE_4515).
L-Aspartate => L-Asparagine. ATP + L-Aspartate + Ammonia <=> AMP + Diphosphate + L-Asparagine (R00483, EC 6.3.1.1). Catalysed by aspartate--ammonia ligase: asnA (BCE_1880).
L-Asparagine => L-Aspartate. L-Asparagine + H2O <=> L-Aspartate + Ammonia (R00485, EC 3.5.1.1). Catalysed by L-asparaginase: ansA (BCE_1622).
L-Aspartate => Fumarate. L-Aspartate <=> Fumarate + Ammonia (R00490, EC 4.3.1.1). Catalysed by aspartate ammonia-lyase: aspA (BCE_0677), aspA (BCE_1872).
L-Aspartate <=> D-Aspartate (R00491, EC 5.1.1.13). Catalysed by aspartate racemase: BCE_0308, BCE_2665.
L-Aspartate <=> L-Asparagine. ATP + L-Aspartate + L-Glutamine + H2O <=> AMP + Diphosphate + L-Asparagine + L-Glutamate (R00578, EC 6.3.5.4). Catalysed by asparagine synthase (glutamine-hydrolysing): asnO (BCE_1259), asnO (BCE_1828), asnO (BCE_2280).
L-Aspartate => N6-(1,2-Dicarboxyethyl)-AMP. GTP + IMP + L-Aspartate <=> GDP + Orthophosphate + N6-(1,2-Dicarboxyethyl)-AMP (R01135, EC 6.3.4.4). Catalysed by adenylosuccinate synthase: purA (BCE_5617).
N6-(1,2-Dicarboxyethyl)-AMP => Fumarate. N6-(1,2-Dicarboxyethyl)-AMP <=> Fumarate + AMP (R01083, EC 4.3.2.2). Catalysed by adenylosuccinate lyase: purB (BCE_0319).
L-Aspartate => N-Carbamoyl-L-aspartate. Carbamoyl phosphate + L-Aspartate <=> Orthophosphate + N-Carbamoyl-L-aspartate (R01397, EC 2.1.3.2). Catalysed by aspartate carbamoyltransferase catalytic subunit: pyrB (BCE_3934).
L-Aspartate => N-(L-Arginino)succinate. ATP + L-Citrulline + L-Aspartate <=> AMP + Diphosphate + N-(L-Arginino)succinate (R01954, EC 6.3.4.5). Catalysed by argininosuccinate synthase: argG (BCE_4765).
N-(L-Arginino)succinate => Fumarate. N-(L-Arginino)succinate <=> Fumarate + L-Arginine (R01086, EC 4.3.2.1). Catalysed by argininosuccinate lyase: BCE_3564, argH (BCE_4764).

## Modules complete in this genome
GABA (gamma-Aminobutyrate) shunt (M00027)
